Cardiolipin Biosynthesis CL(18:1(9Z)/20:5(5Z,8Z,11Z,14Z,17Z)/16:1(9Z)/22:6(4Z,7Z,10Z,13Z,16Z,19Z)) (SMP0215756)

Organism: Homo sapiens
Category: Metabolite Pathway / Metabolic

Description:
Cardiolipin (CL) is an important component of the inner mitochondrial membrane where it constitutes about 20% of the total lipid composition. It is essential for the optimal function of numerous enzymes that are involved in mitochondrial energy metabolism (Wikipedia). Cardiolipin biosynthesis occurs mainly in the mitochondria, but there also exists an alternative synthesis route for CDP-diacylglycerol that takes place in the endoplasmic reticulum. This second route may supplement this pathway. All membrane-localized enzymes are coloured dark green in the image. First, dihydroxyacetone phosphate (or glycerone phosphate) from glycolysis is used by the cytosolic enzyme glycerol-3-phosphate dehydrogenase [NAD(+)] to synthesize sn-glycerol 3-phosphate. Second, the mitochondrial outer membrane enzyme glycerol-3-phosphate acyltransferase esterifies an acyl-group to the sn-1 position of sn-glycerol 3-phosphate to form 1-acyl-sn-glycerol 3-phosphate (lysophosphatidic acid or LPA). Third, the enzyme 1-acyl-sn-glycerol-3-phosphate acyltransferase converts LPA into phosphatidic acid (PA or 1,2-diacyl-sn-glycerol 3-phosphate) by esterifying an acyl-group to the sn-2 position of the glycerol backbone. PA is then transferred to the inner mitochondrial membrane to continue cardiolipin synthesis. Fourth, magnesium-dependent phosphatidate cytidylyltransferase catalyzes the conversion of PA into CDP-diacylglycerol. Fifth, CDP-diacylglycerol--glycerol-3-phosphate 3-phosphatidyltransferase synthesizes phosphatidylglycerophosphate (PGP). Sixth, phosphatidylglycerophosphatase and protein-tyrosine phosphatase dephosphorylates PGP to form phosphatidylglycerol (PG). Last, cardiolipin synthase catalyzes the synthesis of cardiolipin by transferring a phosphatidyl group from a second CDP-diacylglycerol to PG. It requires a divalent metal cation cofactor.

Reactions among these elements:
1. Dihydroxyacetone phosphate + NADH => Glycerol 3-phosphate + NAD; enzyme: Glycerol-3-phosphate dehydrogenase [NAD(+)], cytoplasmic (GPD1)
2. CDP-DG(18:1(9Z)/20:5(5Z,8Z,11Z,14Z,17Z)) + Glycerol 3-phosphate => PGP(18:1(9Z)/20:5(5Z,8Z,11Z,14Z,17Z)) + Cytidine monophosphate; enzyme: CDP-diacylglycerol--glycerol-3-phosphate 3-phosphatidyltransferase, mitochondrial
3. Oleoyl-CoA + Glycerol 3-phosphate => Coenzyme A + LysoPA(18:1(9Z)/0:0); enzyme: Glycerol-3-phosphate acyltransferase (GPAM), glycerol-3-phosphate acyltransferase
4. LysoPA(18:1(9Z)/0:0) + Eicosapentaenoyl-CoA => Coenzyme A + PA(18:1(9Z)/20:5(5Z,8Z,11Z,14Z,17Z)); enzyme: 1-Acyl-sn-glycerol-3-phosphate acyltransferase epsilon

Proteins:
Glycerol-3-phosphate dehydrogenase [NAD(+)], cytoplasmic (GPD1, P21695); 1-Acyl-sn-glycerol-3-phosphate acyltransferase epsilon (AGPAT5, Q9NUQ2); Phosphatidate cytidylyltransferase 2 (CDS2, O95674); CDP-diacylglycerol--glycerol-3-phosphate 3-phosphatidyltransferase, mitochondrial (PGS1, Q32NB8); Phosphatidylglycerophosphatase and protein-tyrosine phosphatase 1 (PTPMT1, Q8WUK0); Cardiolipin synthase (CRLS1, Q9UJA2); Glycerol-3-phosphate acyltransferase

Genes in the diagram:
GPAM

Metabolites:
CDP-DG(16:1(9Z)/22:6(4Z,7Z,10Z,13Z,16Z,19Z)); CDP-DG(18:1(9Z)/20:5(5Z,8Z,11Z,14Z,17Z)); Coenzyme A; Cytidine monophosphate; Cytidine triphosphate; Dihydroxyacetone phosphate; Eicosapentaenoyl-CoA; Glycerol 3-phosphate; Hydrogen Ion; LysoPA(18:1(9Z)/0:0); NAD; NADH; Oleoyl-CoA; PA(18:1(9Z)/20:5(5Z,8Z,11Z,14Z,17Z)); PG(16:0/16:0); PGP(18:1(9Z)/20:5(5Z,8Z,11Z,14Z,17Z)); Phosphate; Pyrophosphate; Water

References:
PMID 16678169, PMID 21173190, PMID 22409430, PMID 16460752, PMID 24549054, PMID 7772607, PMID 14702039, PMID 17974005